pyruvate fermentation to (R)-acetoin II in Phenylobacterium zucineum
Subsystem of Phenylobacterium-zucineum (paromita98/RECONSTRUCTION-OF-GENOME-SCALE-METABOLIC-MODEL), a genome-scale metabolic model of Phenylobacterium zucineum. It holds 7 reactions and 1 gene.

1. pyruvate:pyruvate acetaldehydetransferase (decarboxylating), EC 2.2.1.6, 4.1.3.18
   2 Pyruvate + H+ -> CO2 + ALCTT  (cytosol)
   Genes: NC_011144_1_967268_965556
   KEGG R00006; MetaNetX MNXR106335

2. 2-Acetolactate pyruvate-lyase (carboxylating), EC 2.2.1.6, 4.1.3.18
   ALCTT + TPP <-> Pyruvate + 2-Hydroxyethyl-ThPP  (cytosol)
   Genes: NC_011144_1_967268_965556
   KEGG R03050; MetaNetX MNXR107912

3. pyruvate:thiamin diphosphate acetaldehydetransferase (decarboxylating), EC 2.2.1.6, 4.1.3.18
   Pyruvate + H+ + TPP -> CO2 + 2-Hydroxyethyl-ThPP  (cytosol)
   Genes: NC_011144_1_967268_965556
   KEGG R00014; MetaNetX MNXR102428

4. (S)-2-Aceto-2-hydroxybutanoate pyruvate-lyase (carboxylating), EC 2.2.1.6, 4.1.3.18
   2-Hydroxyethyl-ThPP + 2-Oxobutyrate <-> TPP + 2-Aceto-2-hydroxybutanoate  (cytosol)
   Genes: NC_011144_1_967268_965556

5. (S)-2-Acetolactate pyruvate-lyase (carboxylating), EC 2.2.1.6, 4.1.3.18
   TPP + (2S)-2-hydroxy-2-methyl-3-oxobutanoate <-> Pyruvate + 2-Hydroxyethyl-ThPP  (cytosol)
   Genes: NC_011144_1_967268_965556

6. pyruvate:2-oxobutanoate acetaldehydetransferase (decarboxylating), EC 2.2.1.6, 4.1.3.18
   Pyruvate + H+ + 2-Oxobutyrate -> CO2 + 2-Aceto-2-hydroxybutanoate  (cytosol)
   Genes: NC_011144_1_967268_965556

7. pyruvate:pyruvate acetaldehydetransferase (decarboxylating), EC 2.2.1.6, 4.1.3.18
   2 Pyruvate + H+ -> CO2 + (2S)-2-hydroxy-2-methyl-3-oxobutanoate  (cytosol)
   Genes: NC_011144_1_967268_965556